Tyrosine metabolism in Lactobacillus crispatus
Subsystem of Lactobacillus crispatus strain UMNLC19 (Tjmoutinho/Lactobacillus), a genome-scale metabolic model of Lactobacillus crispatus. It holds 4 reactions and 3 genes.
The model file names no subsystems; reactions are grouped by the subsystem or pathway that their identifiers have in BiGG, VMH, KEGG or MetaCyc, so a group may be only a fragment of its pathway.

reaction | equation | compartment | EC | gene rule | PMID
rxn00529_c: L-tyrosine carboxy-lyase (tyramine-forming) | H+ + L-Tyrosine → CO2 + Tyramine | cytosol | 4.1.1.25, 4.1.1.28 | 47770__SBML_DOTSSBML_DOT__peg_._259 | -
rxn01499_c: 3,4-Dihydroxy-L-phenylalanine carboxy-lyase | H+ + L-Dopa ⇌ CO2 + Dopamine | cytosol | 4.1.1.25, 4.1.1.28 | 47770__SBML_DOTSSBML_DOT__peg_._259 | -
rxn00033_c: 4-Hydroxyphenylpyruvate:oxygen oxidoreductase (decarboxylating) | O2 + 2 p-hydroxyphenylpyruvate ⇌ 2 CO2 + 2 4-Hydroxyphenylacetate | cytosol | 1.2.3.13 | 47770__SBML_DOTSSBML_DOT__peg_._203 | -
rxn03333_c: 3,4-Dihydroxyphenylethyleneglycol:NAD+ oxidoreductase | NAD + 3,4-Dihydroxyphenylethyleneglycol ⇌ NADH + H+ + 3,4-Dihydroxymandelaldehyde | cytosol | 1.1.1.1 | 47770__SBML_DOTSSBML_DOT__peg_._1201 | -